One subsystem of Lactobacillus johnsonii strain DPPM (Tjmoutinho/Lactobacillus), a genome-scale metabolic model of Lactobacillus johnsonii: 9 reactions and 4 genes.
The model file names no subsystems; reactions are grouped by the subsystem or pathway that their identifiers have in BiGG, VMH, KEGG or MetaCyc, so a group may be only a fragment of its pathway.

reaction | equation | compartment | EC | gene rule | PMID
ATP:pantothenate 4'-phosphotransferase | ATP + PAN <-> ADP + H+ + 4-phosphopantothenate | cytosol | 2.7.1.33 | 33959_._354_._peg_._929 or 33959_._354_._peg_._929 | -
(R)-4'-Phosphopantothenate:L-cysteine ligase | CTP + L-Cysteine + 4-phosphopantothenate -> PPi + CMP + 2 H+ + (R)-4'-Phosphopantothenoyl-L-cysteine | cytosol | 6.3.2.5 | 33959_._354_._peg_._1494 | -
ATP:pantothenate 4'-phosphotransferase | ATP + N-Pantothenoylcysteine <-> ADP + H+ + (R)-4'-Phosphopantothenoyl-L-cysteine | cytosol | 2.7.1.33 | 33959_._354_._peg_._929 | -
N-[(R)-4'-Phosphopantothenoyl]-L-cysteine carboxy-lyase | H+ + (R)-4'-Phosphopantothenoyl-L-cysteine -> CO2 + Phosphopantetheine | cytosol | 4.1.1.36 | 33959_._354_._peg_._1494 and 33959_._354_._peg_._1494 | -
ATP:pantetheine-4'-phosphate adenylyltransferase | ATP + Phosphopantetheine <-> PPi + Dephospho-CoA | cytosol | 2.7.7.3 | 33959_._354_._peg_._1087 | -
ATP:dephospho-CoA 3'-phosphotransferase | ATP + Dephospho-CoA -> ADP + CoA + H+ | cytosol | 2.7.1.24 | 33959_._354_._peg_._1330 | -
ATP:pantothenate 4'-phosphotransferase | ATP + Pantetheine <-> ADP + H+ + Phosphopantetheine | cytosol | 2.7.1.33, 2.7.1.34 | 33959_._354_._peg_._929 | -
(R)-4'-Phosphopantothenate:L-cysteine ligase | ATP + L-Cysteine + 4-phosphopantothenate -> PPi + AMP + 2 H+ + (R)-4'-Phosphopantothenoyl-L-cysteine | cytosol | 6.3.2.5, 6.3.2.51 | 33959_._354_._peg_._1494 | -
CoA:apo-[acyl-carrier-protein] pantetheinephosphotransferase | CoA + apo-ACP -> Adenosine 3-5-bisphosphate + ACP | cytosol | 2.7.8.-, 2.7.8.7 | - | -

Genes: 33959_._354_._peg_._1494, 33959_._354_._peg_._1330, 33959_._354_._peg_._1087, 33959_._354_._peg_._929

Subsystem: Pantothenate and CoA biosynthesis